Pathway: Biosynthesis of secondary metabolites - Pongo pygmaeus (Bornean orangutan) (part 2 of 3)
KEGG pathway ppyg01110
Organism: Pongo pygmaeus (Bornean orangutan) (Eukaryotes > Animals > Mammals > Primates)
The steps and any description are KEGG's general ones. This genome's genes are matched to them by orthology.

Further reactions:
Oxaloacetate <=> Phosphoenolpyruvate. GTP + Oxaloacetate <=> GDP + Phosphoenolpyruvate + CO2 (R00431, EC 4.1.1.32). Catalysed by phosphoenolpyruvate carboxykinase (GTP): PCK2 (129012841), PCK1 (129022068).
Oxaloacetate <=> Phosphoenolpyruvate. ITP + Oxaloacetate <=> IDP + Phosphoenolpyruvate + CO2 (R00726, EC 4.1.1.32). Catalysed by phosphoenolpyruvate carboxykinase (GTP): PCK2, PCK1.
Sinapyl alcohol <=> Syringyl lignin (R03919, EC 1.11.1.7). Catalysed by peroxiredoxin 6: PRDX6 (129010132).
3,4-Dihydroxy-L-phenylalanine <=> Dopamine. 3,4-Dihydroxy-L-phenylalanine <=> Dopamine + CO2 (R02080, EC 4.1.1.28). Catalysed by aromatic-L-amino-acid/L-tryptophan decarboxylase: DDC.
Dopamine <=> 3,4-Dihydroxyphenylacetaldehyde. Dopamine + H2O + Oxygen <=> 3,4-Dihydroxyphenylacetaldehyde + Ammonia + Hydrogen peroxide (R04300, EC 1.4.3.21, 1.4.3.4). Catalysed by monoamine oxidase: MAOA (129024548), MAOB (129025155); primary-amine oxidase: AOC2 (129017302), AOC3 (129017303), 129017305.
L-Tyrosine <=> 3-(4-Hydroxyphenyl)pyruvate. L-Tyrosine + H2O + Oxygen <=> 3-(4-Hydroxyphenyl)pyruvate + Ammonia + Hydrogen peroxide (R00729, EC 1.4.3.2). Catalysed by L-amino-acid oxidase: IL4I1 (129020473).
L-Tyrosine <=> 3,4-Dihydroxy-L-phenylalanine. L-Tyrosine + Oxygen <=> 3,4-Dihydroxy-L-phenylalanine + H2O (R00731, EC 1.14.18.1). Catalysed by tyrosinase: TYR (129007943).
L-Tyrosine <=> 3-(4-Hydroxyphenyl)pyruvate. L-Tyrosine + 2-Oxoglutarate <=> 3-(4-Hydroxyphenyl)pyruvate + L-Glutamate (R00734, EC 2.6.1.1, 2.6.1.5). Catalysed by tyrosine aminotransferase: TAT; aspartate aminotransferase, cytoplasmic: GOT1L1, GOT1; aspartate aminotransferase, mitochondrial: GOT2.
L-Tyrosine <=> Tyramine. L-Tyrosine <=> Tyramine + CO2 (R00736, EC 4.1.1.28). Catalysed by aromatic-L-amino-acid/L-tryptophan decarboxylase: DDC.
Tyramine <=> Dopamine. Tyramine + Oxygen + NADH + H+ <=> Dopamine + NAD+ + H2O (R02383, EC 1.14.18.1). Catalysed by tyrosinase: TYR.
L-Tyrosine <=> 3,4-Dihydroxy-L-phenylalanine. L-Tyrosine + Tetrahydrobiopterin + Oxygen <=> 3,4-Dihydroxy-L-phenylalanine + 4a-Hydroxytetrahydrobiopterin (R07212, EC 1.14.16.2). Catalysed by tyrosine 3-monooxygenase: TH (129007931).
Coniferyl alcohol <=> Guaiacyl lignin (R02596, EC 1.11.1.7). Catalysed by peroxiredoxin 6: PRDX6.
4-Coumaryl alcohol <=> p-Hydroxyphenyl lignin (R04007, EC 1.11.1.7). Catalysed by peroxiredoxin 6: PRDX6.
Dimethylallyl diphosphate <=> tRNA containing 6-isopentenyladenosine. Dimethylallyl diphosphate + tRNA adenine <=> Diphosphate + tRNA containing 6-isopentenyladenosine (R01122, EC 2.5.1.75). Catalysed by tRNA dimethylallyltransferase: TRIT1 (129039549).
Menaquinone <=> Menaquinol. Menaquinone + H+ + NADH <=> Menaquinol + NAD+ (R02964, EC 1.6.5.2). Catalysed by NAD(P)H dehydrogenase (quinone): NQO1 (129015692).
Menaquinol <=> 2,3-Epoxymenaquinone. 2,3-Epoxymenaquinone + Gla protein + H2O <=> Menaquinol + Gla protein precursor + CO2 + Oxygen (R09991, EC 4.1.1.90). Catalysed by vitamin K-dependent gamma-carboxylase: GGCX (129030258).
Menaquinone <=> 2,3-Epoxymenaquinone. 2,3-Epoxymenaquinone + Dithiothreitol <=> Menaquinone + Oxidized dithiothreitol + H2O (R09992, EC 1.17.4.4). Catalysed by vitamin-K-epoxide reductase (warfarin-sensitive): VKORC1 (129015781), VKORC1L1 (129040953).
Phylloquinol <=> Phylloquinone. Phylloquinone + NADH + H+ <=> Phylloquinol + NAD+ (R03816, EC 1.6.5.2). Catalysed by NAD(P)H dehydrogenase (quinone): NQO1.
Phylloquinone <=> Vitamin K1 epoxide. Phylloquinone + Oxidized dithiothreitol + H2O <=> Vitamin K1 epoxide + Dithiothreitol (R03511, EC 1.17.4.4). Catalysed by vitamin-K-epoxide reductase (warfarin-sensitive): VKORC1, VKORC1L1.
Phylloquinol <=> Vitamin K1 epoxide. Gla protein + Vitamin K1 epoxide + H2O <=> Gla protein precursor + Phylloquinol + CO2 + Oxygen (R05144, EC 4.1.1.90). Catalysed by vitamin K-dependent gamma-carboxylase: GGCX.
L-Histidine <=> Histamine. L-Histidine <=> Histamine + CO2 (R01167, EC 4.1.1.22). Catalysed by histidine decarboxylase: HDC (129014460).
2-Oxoglutarate <=> Succinyl-CoA. 2-Oxoglutarate + CoA + NAD+ <=> Succinyl-CoA + CO2 + NADH + H+ (R08549, EC 1.2.1.105). Catalysed by 2-oxoglutarate dehydrogenase E1 component: OGDHL (129006239), OGDH (129040327); dihydrolipoyl dehydrogenase: DLD; 2-oxoglutarate dehydrogenase E2 component (dihydrolipoamide succinyltransferase): DLST (129012602).
L-Glutamate <=> L-Glutamyl 5-phosphate. ATP + L-Glutamate <=> ADP + L-Glutamyl 5-phosphate (R00239, EC 2.7.2.11). Catalysed by delta-1-pyrroline-5-carboxylate synthetase: ALDH18A1 (129006269).
L-Glutamate <=> N-Acetyl-L-glutamate. Acetyl-CoA + L-Glutamate <=> CoA + N-Acetyl-L-glutamate (R00259, EC 2.3.1.1). Catalysed by N-acetylglutamate synthase: NAGS (129017339).
Uroporphyrinogen I <=> Coproporphyrinogen I. Uroporphyrinogen I <=> Coproporphyrinogen I + 4 CO2 (R04972, EC 4.1.1.37). Catalysed by uroporphyrinogen decarboxylase: UROD.
Coproporphyrinogen III <=> Coproporphyrin III. Coproporphyrinogen III + 3 Oxygen <=> Coproporphyrin III + 3 Hydrogen peroxide (R04178, EC 1.3.3.15). Catalysed by protoporphyrinogen/coproporphyrinogen III oxidase: PPOX.
Heme <=> Biliverdin. Heme + 3 [Reduced NADPH---hemoprotein reductase] + 3 Oxygen <=> Biliverdin + CO + Fe2+ + 3 [Oxidized NADPH---hemoprotein reductase] + 3 H2O (R00311, EC 1.14.14.18). Catalysed by heme oxygenase 1: HMOX1 (129023628); heme oxygenase 2: HMOX2 (129014996).
Heme <=> Heme O. Heme + H2O + trans,trans-Farnesyl diphosphate <=> Heme O + Diphosphate (R07411, EC 2.5.1.141). Catalysed by heme o synthase: COX10 (129016866).
Heme O <=> Heme A. Heme O + H2O + 2 Acceptor <=> Heme A + 2 Reduced acceptor (R07412, EC 1.17.99.9). Catalysed by heme a synthase: COX15 (129045182).
3-Phospho-D-glycerate <=> 3-Phospho-D-glyceroyl phosphate. ATP + 3-Phospho-D-glycerate <=> ADP + 3-Phospho-D-glyceroyl phosphate (R01512, EC 2.7.2.3). Catalysed by phosphoglycerate kinase: PGK1 (129024311), PGK2 (129038204).
3-Phospho-D-glycerate <=> 3-Phosphonooxypyruvate. 3-Phospho-D-glycerate + NAD+ <=> 3-Phosphonooxypyruvate + NADH + H+ (R01513, EC 1.1.1.95). Catalysed by D-3-phosphoglycerate dehydrogenase / 2-oxoglutarate reductase: PHGDH (129015859).
L-Serine <=> Pyruvate. L-Serine <=> Pyruvate + Ammonia (R00220, EC 4.3.1.17, 4.3.1.19). Catalysed by L-serine/L-threonine ammonia-lyase: SDS (129010063), SDSL (129010064).
L-Serine <=> O-Phospho-L-serine. O-Phospho-L-serine + H2O <=> L-Serine + Orthophosphate (R00582, EC 3.1.3.3). Catalysed by phosphoserine phosphatase: 129040461, PSPH (129040755), 129040765.
O-Phospho-L-serine <=> 3-Phosphonooxypyruvate. O-Phospho-L-serine + 2-Oxoglutarate <=> 3-Phosphonooxypyruvate + L-Glutamate (R04173, EC 2.6.1.52). Catalysed by phosphoserine aminotransferase: 129032950, 129043923, PSAT1 (129044244).
L-Serine <=> L-Cysteine. L-Serine + Hydrogen sulfide <=> L-Cysteine + H2O (R00891, EC 4.2.1.22). Catalysed by cystathionine beta-synthase: CBS (129022620).
L-Serine <=> L-Cystathionine. L-Serine + L-Homocysteine <=> L-Cystathionine + H2O (R01290, EC 4.2.1.22). Catalysed by cystathionine beta-synthase: CBS.
L-Cystathionine <=> L-Cysteine. L-Cystathionine + H2O <=> L-Cysteine + Ammonia + 2-Oxobutanoate (R01001, EC 4.4.1.1). Catalysed by cystathionine gamma-lyase: CTH (129033836).
L-Cystathionine <=> L-Homocysteine. L-Cystathionine + H2O <=> L-Homocysteine + Ammonia + Pyruvate (R01286, EC 4.4.1.13). Catalysed by kynurenine---oxoglutarate transaminase / cysteine-S-conjugate beta-lyase / glutamine---phenylpyruvate transaminase: KYAT3 (129031266), KYAT1 (129043890).
L-Homocysteine <=> L-Methionine. 5-Methyltetrahydrofolate + L-Homocysteine <=> Tetrahydrofolate + L-Methionine (R00946, EC 2.1.1.13). Catalysed by 5-methyltetrahydrofolate--homocysteine methyltransferase: MTR (129023600).
2-Oxo-5-methylthiopentanoic acid <=> Homomethionine. 2-Oxo-5-methylthiopentanoic acid + L-Amino acid <=> Homomethionine + 2-Oxo acid (R08622, EC 2.6.1.-). Catalysed by branched-chain amino acid aminotransferase: BCAT1, BCAT2.
L-Homocysteine <=> L-Methionine. Betaine + L-Homocysteine <=> N,N-Dimethylglycine + L-Methionine (R02821, EC 2.1.1.5). Catalysed by betaine-homocysteine S-methyltransferase: BHMT (129037511).
L-Homocysteine <=> L-Methionine. S-Methyl-L-methionine + L-Homocysteine <=> 2 L-Methionine (R11063, EC 2.1.1.10). Catalysed by homocysteine S-methyltransferase: BHMT2 (129036719).
D-Glycerate <=> 2-Phospho-D-glycerate. D-Glycerate + ATP <=> 2-Phospho-D-glycerate + ADP (R08572, EC 2.7.1.165). Catalysed by glycerate 2-kinase: GLYCTK (129034171).
2-Phospho-D-glycerate <=> Phosphoenolpyruvate. 2-Phospho-D-glycerate <=> Phosphoenolpyruvate + H2O (R00658, EC 4.2.1.11). Catalysed by enolase 1/2/3: ENO1 (129008525), ENO2 (129010360), ENO3 (129018128); enolase 4: ENO4 (129006345).
2-Phospho-D-glycerate <=> 3-Phospho-D-glycerate (R01518, EC 5.4.2.11). Catalysed by 2,3-bisphosphoglycerate-dependent phosphoglycerate mutase: PGAM1 (129006113), 129008055, PGAM2 (129040345), 129044569; bisphosphoglycerate/phosphoglycerate mutase: BPGM (129040285).
Ammonia <=> L-Glutamine. L-Glutamine + H2O <=> L-Glutamate + Ammonia (R00256, EC 3.5.1.2, 6.3.5.5). Catalysed by glutaminase: GLS2 (129010001), GLS (129031865); carbamoyl-phosphate synthase / aspartate carbamoyltransferase / dihydroorotase: CAD.
L-Proline <=> (S)-1-Pyrroline-5-carboxylate. L-Proline + NAD+ <=> (S)-1-Pyrroline-5-carboxylate + NADH + H+ (R01248, EC 1.5.1.2). Catalysed by pyrroline-5-carboxylate reductase: PYCR1 (129018229), PYCR3 (129041964), PYCR2 (129044251).
L-Proline <=> (S)-1-Pyrroline-5-carboxylate. L-Proline + NADP+ <=> (S)-1-Pyrroline-5-carboxylate + NADPH + H+ (R01251, EC 1.5.1.2). Catalysed by pyrroline-5-carboxylate reductase: PYCR1, PYCR3, PYCR2.
L-Proline <=> (S)-1-Pyrroline-5-carboxylate. L-Proline + Quinone <=> (S)-1-Pyrroline-5-carboxylate + Hydroquinone (R01253, EC 1.5.5.2). Catalysed by proline dehydrogenase: PRODH (129023423).
ATP + Glycerol <=> ADP + sn-Glycerol 3-phosphate (R00847, EC 2.7.1.30). Catalysed by glycerol kinase: GK (129024574), GK3 (129035016), GK2 (129035404).
ATP + Glycerone <=> ADP + Glycerone phosphate (R01011, EC 2.7.1.29). Catalysed by triose/dihydroxyacetone kinase / FAD-AMP lyase (cyclizing): TKFC (129008926).
ADP <=> ATP. ATP + H2O <=> ADP + Orthophosphate (R00086, EC 3.6.1.15, 3.6.1.5, 3.6.1.-). Catalysed by adenosinetriphosphatase: ENTPD2 (129044517); apyrase: ENTPD1 (129006416), ENTPD3 (129033626), ENTPD8 (129043600); nucleoside-triphosphatase: NTPCR (129032169).
ATP + 1-Acylglycerol <=> ADP + 1-Acyl-sn-glycerol 3-phosphate (R02757, EC 2.7.1.94). Catalysed by acylglycerol kinase: AGK (129040010).
Links 1-Acylglycerol and Glycerol. 1-Acylglycerol + H2O <=> Glycerol + Fatty acid (R01351, EC 3.1.1.23). Catalysed by acylglycerol lipase: MGLL (129032791); abhydrolase domain-containing protein 16A: ABHD16A (129038487).
Links Glycerol and D-Glyceraldehyde. Glycerol + NAD+ <=> D-Glyceraldehyde + NADH + H+ (R01036, EC 1.1.1.21). Catalysed by aldehyde reductase: 129040281, 129040282, AKR1B10 (129040284).
Links D-Glyceraldehyde and D-Glycerate. D-Glyceraldehyde + NAD+ + H2O <=> D-Glycerate + NADH + H+ (R01752, EC 1.2.1.3). Catalysed by aldehyde dehydrogenase (NAD+): ALDH2, ALDH3A2, ALDH1B1, 129044260; aldehyde dehydrogenase family 9 member A1: ALDH9A1; aldehyde dehydrogenase family 7 member A1: ALDH7A1, 129037528.
Links Glycerol and Triacylglycerol. Glycerol + Fatty acid <=> Triacylglycerol (R01350, EC 3.1.1.34). Catalysed by lipoprotein lipase: LPL (129042281).
Links Triacylglycerol and 1,2-Diacyl-sn-glycerol. Triacylglycerol + H2O <=> 1,2-Diacyl-sn-glycerol + Fatty acid (R02250, EC 3.1.1.3). Catalysed by bile salt-stimulated lipase: 129043552, 129044441; patatin-like phospholipase domain-containing protein 3: PNPLA3 (129023377); pancreatic triacylglycerol lipase: 129045085; pancreatic lipase-related protein 1: PNLIPRP1 (129006342); pancreatic lipase-related protein 2: 129006343; pancreatic lipase-related protein 3: PNLIPRP3 (129006602); gastric triacylglycerol lipase: LIPF (129006211); patatin-like phospholipase domain-containing protein 2: PNPLA2 (129007769); hepatic triacylglycerol lipase: LIPC (129013586); endothelial lipase: LIPG (129018811).
1,2-Diacyl-sn-glycerol <=> Phosphatidate. Phosphatidate + H2O <=> 1,2-Diacyl-sn-glycerol + Orthophosphate (R02239, EC 3.1.3.4). Catalysed by phospholipid phosphatase: PLPP2 (129026099), PLPP3 (129035360), PLPP1 (129036598); phosphatidate phosphatase LPIN: LPIN2 (129018714), LPIN3 (129021642), LPIN1 (129030406); diacylglycerol diphosphate phosphatase / phosphatidate phosphatase: PLPP4 (129006571), PLPP5 (129042503).
Phosphatidylserine <=> Phosphatidylethanolamine. Phosphatidylserine <=> Phosphatidylethanolamine + CO2 (R02055, EC 4.1.1.65). Catalysed by phosphatidylserine decarboxylase: PISD (129023561).
Phosphatidylethanolamine <=> Phosphatidate. Phosphatidylethanolamine + H2O <=> Ethanolamine + Phosphatidate (R02051, EC 3.1.4.4). Catalysed by phospholipase D1/2: PLD2 (129018123), PLD1 (129033253); phospholipase D3/4: PLD4 (129012246), PLD3 (129019698).
Phosphatidate <=> CDP-diacylglycerol. CTP + Phosphatidate <=> Diphosphate + CDP-diacylglycerol (R01799, EC 2.7.7.41). Catalysed by phosphatidate cytidylyltransferase: CDS2 (129021444), CDS1 (129034724).
Phosphatidylcholine <=> Phosphatidate. Phosphatidylcholine + H2O <=> Phosphatidate + Choline (R01310, EC 3.1.4.4). Catalysed by phospholipase D1/2: PLD2, PLD1; phospholipase D3/4: PLD4, PLD3.
Phosphatidate <=> 1-Acyl-sn-glycerol 3-phosphate. Phosphatidate + CoA <=> 1-Acyl-sn-glycerol 3-phosphate + Acyl-CoA (R02241, EC 2.3.1.51). Catalysed by lysophosphatidate acyltransferase: AGPAT1 (129039445), AGPAT2 (129043698); lysocardiolipin and lysophospholipid acyltransferase: LCLAT1 (129030335); lysophospholipid acyltransferase 1/2: MBOAT2 (129029745), MBOAT1 (129038580); lysophosphatidic acid acyltransferase / lysophosphatidylinositol acyltransferase: AGPAT3 (129022418), AGPAT4 (129038014); lysophosphatidiate acyltransferase: AGPAT5 (129043234).
1,2-Diacyl-sn-glycerol <=> Phosphatidate. ATP + 1,2-Diacyl-sn-glycerol <=> ADP + Phosphatidate (R02240, EC 2.7.1.107). Catalysed by diacylglycerol kinase (ATP): DGKZ (129008041), DGKA (129009301), DGKH (129011552), DGKE (129018410), DGKK (129025280), DGKD (129032057), DGKG (129033613), DGKQ (129035496), DGKI (129040522), DGKB (129040979).
Links Triacylglycerol and 1,2-Diacyl-sn-glycerol. Triacylglycerol + CoA <=> 1,2-Diacyl-sn-glycerol + Acyl-CoA (R02251, EC 2.3.1.20). Catalysed by diacylglycerol O-acyltransferase 1: DGAT1 (129042948); diacylglycerol O-acyltransferase 2: DGAT2 (129008079); 2-acylglycerol O-acyltransferase 3: MOGAT3 (129041137).
Phosphatidylcholine <=> (9Z,12Z,15Z)-Octadecatrienoic acid. Phosphatidylcholine + H2O <=> 1-Acyl-sn-glycero-3-phosphocholine + (9Z,12Z,15Z)-Octadecatrienoic acid (R07859, EC 3.1.1.4). Catalysed by secretory phospholipase A2: PLA2G12B (129006173), PLA2G1B (129010071), 129011945, PLA2G10 (129015708), PLA2G2A (129016077), PLA2G2E (129016373), PLA2G3 (129023547), 129027195, PLA2G12A (129035752), PLA2G2F (129044956), PLA2G2C (129044964), PLA2G2D (129044978), PLA2G5 (129044989); phospholipase B1, membrane-associated: PLB1 (129030571); cytosolic phospholipase A2: PLA2G4A (129013973), PLA2G4E (129014595), PLA2G4D (129014596), PLA2G4F (129014597), PLA2G4C (129019459); calcium-independent phospholipase A2: PLA2G6 (129023066); HRAS-like suppressor 3: PLAAT2 (129007993), PLAAT3 (129008089).
Phosphatidylcholine <=> (9Z,12Z,15Z)-Octadecatrienoic acid. Phosphatidylcholine + H2O <=> 2-Acyl-sn-glycero-3-phosphocholine + (9Z,12Z,15Z)-Octadecatrienoic acid (R07860, EC 3.1.1.32). Catalysed by HRAS-like suppressor 3: PLAAT2, PLAAT3.
Phosphatidylethanolamine <=> 1,2-Diacyl-sn-glycerol. Phosphatidylethanolamine + H2O <=> 1,2-Diacyl-sn-glycerol + Ethanolamine phosphate (R02052, EC 3.1.4.62). Catalysed by sphingomyelin synthase / ceramide phosphoethanolamine synthase / phosphatidylethanolamine phospholipase C: SGMS1 (129006896), SGMS2 (129035800); ceramide phosphoethanolamine synthase / phosphatidylethanolamine phospholipase C: SAMD8 (129045221).
Phosphatidylethanolamine <=> Phosphatidyl-N-methylethanolamine. S-Adenosyl-L-methionine + Phosphatidylethanolamine <=> S-Adenosyl-L-homocysteine + Phosphatidyl-N-methylethanolamine (R02056, EC 2.1.1.17). Catalysed by phosphatidylethanolamine/phosphatidyl-N-methylethanolamine N-methyltransferase: PEMT (129018050).
Phosphatidyl-N-methylethanolamine <=> Phosphatidyl-N-dimethylethanolamine. S-Adenosyl-L-methionine + Phosphatidyl-N-methylethanolamine <=> S-Adenosyl-L-homocysteine + Phosphatidyl-N-dimethylethanolamine (R03424, EC 2.1.1.71). Catalysed by phosphatidylethanolamine/phosphatidyl-N-methylethanolamine N-methyltransferase: PEMT.
Phosphatidyl-N-dimethylethanolamine <=> Phosphatidylcholine. S-Adenosyl-L-methionine + Phosphatidyl-N-dimethylethanolamine <=> S-Adenosyl-L-homocysteine + Phosphatidylcholine (R01320, EC 2.1.1.71). Catalysed by phosphatidylethanolamine/phosphatidyl-N-methylethanolamine N-methyltransferase: PEMT.
Phosphatidylethanolamine <=> 1,2-Diacyl-sn-glycerol. CDP-ethanolamine + 1,2-Diacyl-sn-glycerol <=> CMP + Phosphatidylethanolamine (R02057, EC 2.7.8.1). Catalysed by ethanolaminephosphotransferase: SELENOI (129030215); choline/ethanolamine phosphotransferase: CEPT1 (129024920).
Phosphatidylserine <=> Phosphatidylethanolamine. Phosphatidylethanolamine + L-Serine <=> Phosphatidylserine + Ethanolamine (R07376, EC 2.7.8.29). Catalysed by phosphatidylserine synthase 2: PTDSS2 (129007174).
ADP <=> ATP. ATP + NDP <=> ADP + Nucleoside triphosphate (R00331, EC 2.7.4.6). Catalysed by nucleoside-diphosphate kinase: 129009573, NME3 (129015940), NME4 (129016174), 129018379, NME2 (129018380), NME6 (129033374), NME7 (129040796); adenylate/nucleoside-diphosphate kinase: AK9 (129037848).
L-Ornithine <=> L-Glutamate 5-semialdehyde. L-Ornithine + 2-Oxoglutarate <=> L-Glutamate 5-semialdehyde + L-Glutamate (R00667, EC 2.6.1.13). Catalysed by ornithine--oxo-acid transaminase: OAT (129006152).
L-Glutamate 5-semialdehyde <=> L-Glutamyl 5-phosphate. L-Glutamate 5-semialdehyde + Orthophosphate + NADP+ <=> L-Glutamyl 5-phosphate + NADPH + H+ (R03313, EC 1.2.1.41). Catalysed by delta-1-pyrroline-5-carboxylate synthetase: ALDH18A1.
L-Ornithine <=> Putrescine. L-Ornithine <=> Putrescine + CO2 (R00670, EC 4.1.1.17). Catalysed by ornithine decarboxylase: 129006650, ODC1 (129030687).
N-Methylputrescine <=> 1-Methylpyrrolinium. N-Methylputrescine + Oxygen + H+ <=> 1-Methylpyrrolinium + Hydrogen peroxide + Ammonia (R04027, EC 1.4.3.21). Catalysed by primary-amine oxidase: AOC2, AOC3, 129017305.
S-Adenosylmethioninamine + Putrescine <=> Spermidine. S-Adenosylmethioninamine + Putrescine <=> 5'-Methylthioadenosine + Spermidine (R01920, EC 2.5.1.16). Catalysed by spermidine synthase: SRM (129008033).
sn-Glycerol 3-phosphate <=> Glycerone phosphate. sn-Glycerol 3-phosphate + NAD+ <=> Glycerone phosphate + NADH + H+ (R00842, EC 1.1.1.8). Catalysed by glycerol-3-phosphate dehydrogenase (NAD+): GPD1 (129010915), GPD1L (129033661).
sn-Glycerol 3-phosphate <=> Glycerone phosphate. sn-Glycerol 3-phosphate + FAD <=> Glycerone phosphate + FADH2 (R00848, EC 1.1.5.3). Catalysed by glycerol-3-phosphate dehydrogenase: GPD2 (129031441).
sn-Glycerol 3-phosphate <=> 1-Acyl-sn-glycerol 3-phosphate. sn-Glycerol 3-phosphate + Acyl-CoA <=> 1-Acyl-sn-glycerol 3-phosphate + CoA (R00851, EC 2.3.1.15). Catalysed by glycerol-3-phosphate O-acyltransferase 1/2: GPAM (129006270), 129030474, 129030773, 129030775, GPAT2 (129030781); glycerol-3-phosphate O-acyltransferase 3/4: GPAT3 (129034802), GPAT4 (129043111).
D-Ribulose 5-phosphate <=> D-Xylulose 5-phosphate (R01529, EC 5.1.3.1). Catalysed by ribulose-phosphate 3-epimerase: RPEL1 (129006770), 129011604, RPE (129031214).
4-Hydroxy-3-polyprenylbenzoate <=> 3,4-Dihydroxy-5-polyprenylbenzoate. 4-Hydroxy-3-polyprenylbenzoate + 2 Reduced [2Fe-2S] ferredoxin + Oxygen + 2 H+ <=> 3,4-Dihydroxy-5-polyprenylbenzoate + 2 Oxidized [2Fe-2S] ferredoxin + H2O (R08770, EC 1.14.15.45). Catalysed by 4-hydroxy-3-polyprenylbenzoate 5-hydroxylase / 2-methoxy-6-polyprenylphenol 4-hydroxylase: COQ6 (129012268).
3,4-Dihydroxy-5-polyprenylbenzoate <=> 3-Methoxy-4-hydroxy-5-polyprenylbenzoate. 3,4-Dihydroxy-5-polyprenylbenzoate + S-Adenosyl-L-methionine <=> 3-Methoxy-4-hydroxy-5-polyprenylbenzoate + S-Adenosyl-L-homocysteine (R08771, EC 2.1.1.114). Catalysed by polyprenyldihydroxybenzoate methyltransferase / 3-demethylubiquinol 3-O-methyltransferase: COQ3 (129038962).
3-Methoxy-4-hydroxy-5-polyprenylbenzoate <=> 2-Polyprenyl-6-methoxyphenol. 3-Methoxy-4-hydroxy-5-polyprenylbenzoate <=> 2-Polyprenyl-6-methoxyphenol + CO2 (R08772, EC 4.1.1.130). Catalysed by 4-hydroxy-3-methoxy-5-polyprenylbenzoate decarboxylase: COQ4 (129043871).
2-Polyprenyl-6-methoxyphenol <=> 2-Polyprenyl-6-methoxy-1,4-benzoquinone. 2-Polyprenyl-6-methoxyphenol + Oxygen <=> 2-Polyprenyl-6-methoxy-1,4-benzoquinone + H2O (R08773, EC 1.14.13.-). Catalysed by 4-hydroxy-3-polyprenylbenzoate 5-hydroxylase / 2-methoxy-6-polyprenylphenol 4-hydroxylase: COQ6.
2-Polyprenyl-6-methoxy-1,4-benzoquinone <=> 2-Polyprenyl-3-methyl-6-methoxy-1,4-benzoquinone. 2-Polyprenyl-6-methoxy-1,4-benzoquinone + S-Adenosyl-L-methionine <=> 2-Polyprenyl-3-methyl-6-methoxy-1,4-benzoquinone + S-Adenosyl-L-homocysteine (R08774). Catalysed by 2-methoxy-6-polyprenyl-1,4-benzoquinol methylase: COQ5.
2-Polyprenyl-3-methyl-6-methoxy-1,4-benzoquinone <=> 2-Polyprenyl-3-methyl-5-hydroxy-6-methoxy-1,4-benzoquinone. 2-Polyprenyl-3-methyl-6-methoxy-1,4-benzoquinone + Reduced acceptor + Oxygen <=> 2-Polyprenyl-3-methyl-5-hydroxy-6-methoxy-1,4-benzoquinone + Acceptor + H2O (R08775, EC 1.14.13.-). Catalysed by 3-demethoxyubiquinol 3-hydroxylase: COQ7.
2-Polyprenyl-3-methyl-5-hydroxy-6-methoxy-1,4-benzoquinone <=> Ubiquinone. 2-Polyprenyl-3-methyl-5-hydroxy-6-methoxy-1,4-benzoquinone + S-Adenosyl-L-methionine <=> Ubiquinone + S-Adenosyl-L-homocysteine (R08781, EC 2.1.1.64). Catalysed by polyprenyldihydroxybenzoate methyltransferase / 3-demethylubiquinol 3-O-methyltransferase: COQ3.
2-Polyprenyl-3-methyl-6-methoxy-1,4-benzoquinone <=> 2-Polyprenyl-3-methyl-5-hydroxy-6-methoxy-1,4-benzoquinone. 2-Polyprenyl-3-methyl-6-methoxy-1,4-benzoquinone + NADH + Oxygen <=> 2-Polyprenyl-3-methyl-5-hydroxy-6-methoxy-1,4-benzoquinone + NAD+ + H2O (R13408, EC 1.14.13.253). Catalysed by 3-demethoxyubiquinone 3-hydroxylase (NADH): COQ7.
D-Fructose 6-phosphate <=> D-Fructose 1,6-bisphosphate. ATP + D-Fructose 6-phosphate <=> ADP + D-Fructose 1,6-bisphosphate (R00756, EC 2.7.1.11). Catalysed by 6-phosphofructokinase 1: PFKP (129006799), PFKM (129009697), PFKL (129022282).
D-Fructose 1,6-bisphosphate <=> Glycerone phosphate + D-Glyceraldehyde 3-phosphate (R01068, EC 4.1.2.13). Catalysed by fructose-bisphosphate aldolase, class I: ALDOA (129015855), ALDOC (129017858), ALDOB (129043430).
D-Glyceraldehyde 3-phosphate <=> Glycerone phosphate (R01015, EC 5.3.1.1). Catalysed by triosephosphate isomerase (TIM): TPI1 (129010355).
D-Glyceraldehyde 3-phosphate <=> 3-Phospho-D-glyceroyl phosphate. D-Glyceraldehyde 3-phosphate + Orthophosphate + NAD+ <=> 3-Phospho-D-glyceroyl phosphate + NADH + H+ (R01061, EC 1.2.1.12). Catalysed by glyceraldehyde 3-phosphate dehydrogenase (phosphorylating): GAPDH (129010333); glyceraldehyde-3-phosphate dehydrogenase (phosphorylating), spermatogenic: GAPDHS (129020861).
D-Glyceraldehyde 3-phosphate + D-Fructose 6-phosphate <=> D-Erythrose 4-phosphate + D-Xylulose 5-phosphate. D-Fructose 6-phosphate + D-Glyceraldehyde 3-phosphate <=> D-Erythrose 4-phosphate + D-Xylulose 5-phosphate (R01067, EC 2.2.1.1). Catalysed by transketolase: TKTL1 (129024453), TKT (129034253), TKTL2 (129035032).
D-Glyceraldehyde 3-phosphate + Sedoheptulose 7-phosphate <=> D-Xylulose 5-phosphate + D-Ribose 5-phosphate. Sedoheptulose 7-phosphate + D-Glyceraldehyde 3-phosphate <=> D-Ribose 5-phosphate + D-Xylulose 5-phosphate (R01641, EC 2.2.1.1). Catalysed by transketolase: TKTL1, TKT, TKTL2.
D-Ribose 5-phosphate <=> 5-Phospho-alpha-D-ribose 1-diphosphate. ATP + D-Ribose 5-phosphate <=> AMP + 5-Phospho-alpha-D-ribose 1-diphosphate (R01049, EC 2.7.6.1). Catalysed by ribose-phosphate pyrophosphokinase: PRPS2 (129023865), PRPS1 (129025130), PRPS1L1 (129041341).
D-Ribose 5-phosphate <=> D-Ribulose 5-phosphate (R01056, EC 5.3.1.6). Catalysed by ribose 5-phosphate isomerase A: RPIA (129025031).
D-Glyceraldehyde 3-phosphate + Sedoheptulose 7-phosphate <=> D-Erythrose 4-phosphate + D-Fructose 6-phosphate. Sedoheptulose 7-phosphate + D-Glyceraldehyde 3-phosphate <=> D-Erythrose 4-phosphate + D-Fructose 6-phosphate (R08575, EC 2.2.1.2). Catalysed by transaldolase: TALDO1 (129008163).
D-Fructose 6-phosphate <=> D-Fructose 1,6-bisphosphate. D-Fructose 1,6-bisphosphate + H2O <=> D-Fructose 6-phosphate + Orthophosphate (R00762, EC 3.1.3.11). Catalysed by fructose-1,6-bisphosphatase I: 129043500, FBP2 (129043713), FBP1 (129044371).
L-2-Aminoadipate <=> 2-Oxoadipate. L-2-Aminoadipate + 2-Oxoglutarate <=> 2-Oxoadipate + L-Glutamate (R01939, EC 2.6.1.39). Catalysed by kynurenine/2-aminoadipate aminotransferase: AADAT (129035506).
2-Oxoadipate <=> Glutaryl-CoA. 2-Oxoadipate + CoA + NAD+ <=> Glutaryl-CoA + CO2 + NADH + H+ (R01933, EC 1.2.1.-). Catalysed by dihydrolipoyl dehydrogenase: DLD; 2-oxoglutarate dehydrogenase E2 component (dihydrolipoamide succinyltransferase): DLST; 2-oxoadipate dehydrogenase E1 component: DHTKD1 (129006407).
Glutaryl-CoA <=> Crotonoyl-CoA. Glutaryl-CoA + Electron-transferring flavoprotein <=> Crotonoyl-CoA + Reduced electron-transferring flavoprotein + CO2 (R02488, EC 1.3.8.6). Catalysed by glutaryl-CoA dehydrogenase: GCDH (129020179).
L-2-Aminoadipate 6-semialdehyde <=> N6-(L-1,3-Dicarboxypropyl)-L-lysine. N6-(L-1,3-Dicarboxypropyl)-L-lysine + NAD+ + H2O <=> L-Glutamate + L-2-Aminoadipate 6-semialdehyde + NADH + H+ (R02313, EC 1.5.1.9). Catalysed by alpha-aminoadipic semialdehyde synthase: AASS (129040607).
